One subsystem of CL_bin_11_pep (JianfengLiu1/Biohydrogen_GEMs_iMeta), a genome-scale metabolic model of an organism or community that the file does not name: 15 reactions and 9 genes.
The model file names no subsystems; reactions are grouped by the subsystem or pathway that their identifiers have in BiGG, VMH, KEGG or MetaCyc, so a group may be only a fragment of its pathway.

1. Acetaldehyde reversible transport
   Acetaldehyde [extracellular space] <=> Acetaldehyde [cytosol]
   Genes: none (spontaneous)
   MetaNetX MNXR95212

2. N-acetylneuraminate proton symport
   N-Acetylneuraminate [extracellular space] + H+ [extracellular space] => N-Acetylneuraminate [cytosol] + H+ [cytosol]
   Rhea 28987, 28988; MetaNetX MNXR95291

3. Benzoate transport (diffusion)
   Benzoate [extracellular space] <=> Benzoate [cytosol]
   Genes: none (spontaneous)
   Rhea 32811, 32812; MetaNetX MNXR96370

4. CO2 transporter via diffusion
   CO2 [extracellular space] <=> CO2 [cytosol]
   Genes: none (spontaneous)
   MetaNetX MNXR96810

5. Deoxyribose transport via ABC system
   ATP [cytosol] + Deoxyribose [extracellular space] + H2O [cytosol] => ADP [cytosol] + Deoxyribose [cytosol] + H+ [cytosol] + Phosphate [cytosol]
   Genes: CL_bin_11_GM002275 and CL_bin_11_GM002276 and CL_bin_11_GM002277
   MetaNetX MNXR97782

6. Iron  II  transport
   Fe2+ [extracellular space] => Fe2+ [cytosol]
   Genes: CL_bin_11_GM000988
   Rhea 28486, 28487; MetaNetX MNXR99505

7. Glycoaldehydye reversible transport
   Glycolaldehyde [extracellular space] <=> Glycolaldehyde [cytosol]
   MetaNetX MNXR100061

8. H2O transport via diffusion
   H2O [extracellular space] <=> H2O [cytosol]
   Genes: none (spontaneous)
   Rhea 29667, 29668; MetaNetX MNXR98641

9. Potassium reversible transport  via proton symport
   H+ [extracellular space] + Potassium [extracellular space] => H+ [cytosol] + Potassium [cytosol]
   Genes: CL_bin_11_GM001920
   Rhea 28490, 28491; MetaNetX MNXR100951

10. Sodium proton antiporter  HNA is 11
   H+ [extracellular space] + Sodium [cytosol] => H+ [cytosol] + Sodium [extracellular space]
   Genes: CL_bin_11_GM000102
   Rhea 29419, 29420; MetaNetX MNXR101803

11. Octadecenoate  n C181  transport in via uniport
   Octadecenoate (n-C18:1) [extracellular space] <=> Octadecenoate (n-C18:1) [cytosol]
   Rhea 33655, 33656; MetaNetX MNXR99110

12. Phosphate reversible transport via symport
   H+ [extracellular space] + Phosphate [extracellular space] => H+ [cytosol] + Phosphate [cytosol]
   Genes: CL_bin_11_GM000629 or CL_bin_11_GM001157
   Rhea 29939, 29940; MetaNetX MNXR102872

13. Pyruvate transport in via proton symport
   H+ [extracellular space] + Pyruvate [extracellular space] => H+ [cytosol] + Pyruvate [cytosol]
   Genes: CL_bin_11_GM001674
   MetaNetX MNXR103385

14. Spermidine transport in via proton antiport
   H+ [extracellular space] + Spermidine [cytosol] => H+ [cytosol] + Spermidine [extracellular space]
   Rhea 28735, 28736; MetaNetX MNXR104497

15. Thymine reversible transport via facilated diffusion
   Thymine [extracellular space] <=> Thymine [cytosol]
   MetaNetX MNXR104853

Genes: CL_bin_11_GM002275, CL_bin_11_GM002276, CL_bin_11_GM002277, CL_bin_11_GM000988, CL_bin_11_GM001920, CL_bin_11_GM000102, CL_bin_11_GM000629, CL_bin_11_GM001157, CL_bin_11_GM001674

Subsystem: Transport, extracellular